Transport [c, vm] in Saccharomyces cerevisiae S288C
Subsystem of The Consensus Genome-Scale Metabolic Model of Yeast (hongzhonglu/digital_cell_course), a genome-scale metabolic model of Saccharomyces cerevisiae S288C. It holds 14 reactions and 1 gene.

1. H2O transport, cytoplasm-vacuolar membrane
   H2O [cytoplasm] <-> H2O [vacuolar membrane]
   MetaNetX MNXR98641

2. phosphate transport, cytoplasm-vacuolar membrane
   phosphate [cytoplasm] <-> phosphate [vacuolar membrane]
   Genes: PHO91
   MetaNetX MNXR102871

3. H+ transport, cytoplasm-vacuolar membrane
   H+ [cytoplasm] <-> H+ [vacuolar membrane]
   MetaNetX MNXR100765

4. ATP transport, cytoplasm-vacuolar membrane
   ATP [cytoplasm] <-> ATP [vacuolar membrane]
   MetaNetX MNXR96140

5. ADP transport, cytoplasm-vacuolar membrane
   ADP [cytoplasm] <-> ADP [vacuolar membrane]
   MetaNetX MNXR95484

6. carbon dioxide transport, cytoplasm-vacuolar membrane
   CO2 [cytoplasm] <-> CO2 [vacuolar membrane]
   MetaNetX MNXR96810

7. 1-phosphatidyl-1D-myo-inositol 3,5-bisphosphate (1-16:0, 2-16:1) transport, vacuolar membrane-cytoplasm
   1-phosphatidyl-1D-myo-inositol 3,5-bisphosphate (1-16:0, 2-16:1) [vacuolar membrane] <-> 1-phosphatidyl-1D-myo-inositol 3,5-bisphosphate (1-16:0, 2-16:1) [cytoplasm]

8. 1-phosphatidyl-1D-myo-inositol 3,5-bisphosphate (1-16:1, 2-16:1) transport, vacuolar membrane-cytoplasm
   1-phosphatidyl-1D-myo-inositol 3,5-bisphosphate (1-16:1, 2-16:1) [vacuolar membrane] <-> 1-phosphatidyl-1D-myo-inositol 3,5-bisphosphate (1-16:1, 2-16:1) [cytoplasm]

9. 1-phosphatidyl-1D-myo-inositol 3,5-bisphosphate (1-18:0, 2-16:1) transport, vacuolar membrane-cytoplasm
   1-phosphatidyl-1D-myo-inositol 3,5-bisphosphate (1-18:0, 2-16:1) [vacuolar membrane] <-> 1-phosphatidyl-1D-myo-inositol 3,5-bisphosphate (1-18:0, 2-16:1) [cytoplasm]

10. 1-phosphatidyl-1D-myo-inositol 3,5-bisphosphate (1-18:1, 2-16:1) transport, vacuolar membrane-cytoplasm
   1-phosphatidyl-1D-myo-inositol 3,5-bisphosphate (1-18:1, 2-16:1) [vacuolar membrane] <-> 1-phosphatidyl-1D-myo-inositol 3,5-bisphosphate (1-18:1, 2-16:1) [cytoplasm]

11. 1-phosphatidyl-1D-myo-inositol 3,5-bisphosphate (1-16:0, 2-18:1) transport, vacuolar membrane-cytoplasm
   1-phosphatidyl-1D-myo-inositol 3,5-bisphosphate (1-16:0, 2-18:1) [vacuolar membrane] <-> 1-phosphatidyl-1D-myo-inositol 3,5-bisphosphate (1-16:0, 2-18:1) [cytoplasm]

12. 1-phosphatidyl-1D-myo-inositol 3,5-bisphosphate (1-16:1, 2-18:1) transport, vacuolar membrane-cytoplasm
   1-phosphatidyl-1D-myo-inositol 3,5-bisphosphate (1-16:1, 2-18:1) [vacuolar membrane] <-> 1-phosphatidyl-1D-myo-inositol 3,5-bisphosphate (1-16:1, 2-18:1) [cytoplasm]

13. 1-phosphatidyl-1D-myo-inositol 3,5-bisphosphate (1-18:0, 2-18:1) transport, vacuolar membrane-cytoplasm
   1-phosphatidyl-1D-myo-inositol 3,5-bisphosphate (1-18:0, 2-18:1) [vacuolar membrane] <-> 1-phosphatidyl-1D-myo-inositol 3,5-bisphosphate (1-18:0, 2-18:1) [cytoplasm]

14. 1-phosphatidyl-1D-myo-inositol 3,5-bisphosphate (1-18:1, 2-18:1) transport, vacuolar membrane-cytoplasm
   1-phosphatidyl-1D-myo-inositol 3,5-bisphosphate (1-18:1, 2-18:1) [vacuolar membrane] <-> 1-phosphatidyl-1D-myo-inositol 3,5-bisphosphate (1-18:1, 2-18:1) [cytoplasm]